One subsystem of B_wexlerae (DriesClose/Validation-PaRMMoSaHN), a genome-scale metabolic model of an organism or community that the file does not name: 4 reactions and 2 genes.

reaction | equation | compartment | EC | gene rule | PMID
S-Adenosyl-L-methionine:L-methionine S-methyltransferase | L-Methionine + S-Adenosyl-L-methionine <=> S-Adenosyl-homocysteine + S-Methyl-L-methionine | cytosol | 2.1.1.12 | KMAKEL_02550 | -
p-cumic alcohol:NAD+ oxidoreductase | H2O + NAD + Betaine aldehyde => 2 H+ + NADH + BET | cytosol | 1.2.1.8 | KMAKEL_18435 | -
p-Cumic alcohol:NADP+ oxidoreductase | H2O + NADP + Betaine aldehyde <=> 2 H+ + NADPH + BET | cytosol | 1.2.1.8 | KMAKEL_18435 | -
S-Adenosyl-L-methionine:L-methionine S-methyltransferase | S-Adenosyl-L-methionine + Selenomethionine => S-Adenosyl-homocysteine + Se-Methylselenomethionine | cytosol | 2.1.1.12 | KMAKEL_02550 | -

Subsystem: dimethylsulfoniopropanoate biosynthesis I (Wollastonia)